The Consensus Genome-Scale Metabolic Model of Yeast (vttresearch/Comp2GPR): Transport [c, mm]
Organism: Saccharomyces cerevisiae S288C
15 reactions and 1 gene.

- H2O [cytoplasm] <=> H2O [mitochondrial membrane]. H2O transport, cytoplasm-mitochondrial membrane, no gene assigned.
- CO2 [cytoplasm] <=> CO2 [mitochondrial membrane]. carbon dioxide transport, cytoplasm-mitochondrial membrane, no gene assigned.
- palmitoleoyl-CoA(4-) [cytoplasm] <=> palmitoleoyl-CoA(4-) [mitochondrial membrane]. palmitoleoyl-CoA transport, cytoplasm-mitochondrial membrane, no gene assigned.
- oleoyl-CoA [cytoplasm] <=> oleoyl-CoA [mitochondrial membrane]. oleoyl-CoA transport, cytoplasm-mitochondrial membrane, no gene assigned.
- diglyceride (1-16:0, 2-16:1) [mitochondrial membrane] <=> diglyceride (1-16:0, 2-16:1) [cytoplasm]. diglyceride (1-16:0, 2-16:1) transport, mitochondrial membrane-cytoplasm, no gene assigned.
- diglyceride (1-16:1, 2-16:1) [mitochondrial membrane] <=> diglyceride (1-16:1, 2-16:1) [cytoplasm]. diglyceride (1-16:1, 2-16:1) transport, mitochondrial membrane-cytoplasm, no gene assigned.
- diglyceride (1-18:0, 2-16:1) [mitochondrial membrane] <=> diglyceride (1-18:0, 2-16:1) [cytoplasm]. diglyceride (1-18:0, 2-16:1) transport, mitochondrial membrane-cytoplasm, no gene assigned.
- diglyceride (1-18:1, 2-16:1) [mitochondrial membrane] <=> diglyceride (1-18:1, 2-16:1) [cytoplasm]. diglyceride (1-18:1, 2-16:1) transport, mitochondrial membrane-cytoplasm, no gene assigned.
- diglyceride (1-16:0, 2-18:1) [mitochondrial membrane] <=> diglyceride (1-16:0, 2-18:1) [cytoplasm]. diglyceride (1-16:0, 2-18:1) transport, mitochondrial membrane-cytoplasm, no gene assigned.
- diglyceride (1-16:1, 2-18:1) [mitochondrial membrane] <=> diglyceride (1-16:1, 2-18:1) [cytoplasm]. diglyceride (1-16:1, 2-18:1) transport, mitochondrial membrane-cytoplasm, no gene assigned.
- palmitate [mitochondrial membrane] <=> palmitate [cytoplasm]. palmitate transport, mitochondrial membrane-cytoplasm, no gene assigned.
- stearate [mitochondrial membrane] <=> stearate [cytoplasm]. stearate transport, mitochondrial membrane-cytoplasm, no gene assigned.
- CoA [mitochondrial membrane] <=> CoA [cytoplasm]. coenzyme A transport, mitochondrial membrane-cytoplasm, encoded by LEU5 [YHR002W].
- phosphatidylglycerol backbone [mitochondrial membrane] => phosphatidylglycerol backbone [cytoplasm]. phosphatidylglycerol transport, no gene assigned. pseudo-reaction part of the SLIMEr formalism (PR #112); units in mg/gDWh
- cardiolipin backbone [mitochondrial membrane] => cardiolipin backbone [cytoplasm]. cardiolipin transport, no gene assigned. pseudo-reaction part of the SLIMEr formalism (PR #112); units in mg/gDWh